Galactose metabolism in an organism or community that the file does not name
Subsystem of bin78.mdl (vicru93/Community-scale-metabolic-modelling-in-AD), a genome-scale metabolic model of an organism or community that the file does not name. It holds 5 reactions and 6 genes.
The model file names no subsystems; reactions are grouped by the subsystem or pathway that their identifiers have in BiGG, VMH, KEGG or MetaCyc, so a group may be only a fragment of its pathway.

reaction | equation | compartment | EC | gene rule | PMID
rxn02316_c0: UTP:D-Tagatose 6-phosphate 1-phosphotransferase | UTP + D-Tagatose 6-phosphate => UDP + H+ + D-Tagatose 1,6-biphosphate | cytosol | 2.7.1.11 | bin78.fa_assembly.RAST.CDS.404 and bin78.fa_assembly.RAST.CDS.404_mRNA | -
rxn02314_c0: ATP:D-tagatose-6-phosphate 1-phosphotransferase | ATP + D-Tagatose 6-phosphate <=> ADP + H+ + D-Tagatose 1,6-biphosphate | cytosol | 2.7.1.144, 2.7.1.56, 2.7.1.11 | bin78.fa_assembly.RAST.CDS.404 and bin78.fa_assembly.RAST.CDS.404_mRNA | -
rxn02317_c0: ITP:D-Tagatose 6-phosphate 1-phosphotransferase | ITP + D-Tagatose 6-phosphate <=> H+ + IDP + D-Tagatose 1,6-biphosphate | cytosol | 2.7.1.11 | bin78.fa_assembly.RAST.CDS.404 and bin78.fa_assembly.RAST.CDS.404_mRNA | -
rxn02315_c0: CTP:D-Tagatose 6-phosphate 1-phosphotransferase | CTP + D-Tagatose 6-phosphate => H+ + CDP + D-Tagatose 1,6-biphosphate | cytosol | 2.7.1.11 | bin78.fa_assembly.RAST.CDS.404 and bin78.fa_assembly.RAST.CDS.404_mRNA | -
rxn00214_c0: UDPglucose 4-epimerase | UDP-glucose <=> UDP-galactose | cytosol | 5.1.3.2 | bin78.fa_assembly.RAST.CDS.461_mRNA and bin78.fa_assembly.RAST.CDS.1541_mRNA and bin78.fa_assembly.RAST.CDS.1541 and bin78.fa_assembly.RAST.CDS.461 | -